One subsystem of Path2Models BMID000000141267, a genome-scale metabolic model of Hydrogenobacter thermophilus (strain DSM 6534 / IAM 12695 / TK-6): 2 reactions and 1 gene.
The model assigns no subsystems; reactions are grouped by the KEGG pathway of their KEGG reaction, so a group may be only a fragment of its pathway. Arrows are two-way because the pipeline did not curate directions.

reaction | equation | compartment | EC | gene rule | PMID
1-hydroxymethylnaphthalene:NAD+ oxidoreductase | H(+) + NADH(2-) + 1-naphthaldehyde <-> (1-naphthyl)methanol + NAD(+) | intracellular | 1.1.1.1 | HTH_0308 | -
(2-naphthyl)methanol:NAD+ oxidoreductase | H(+) + NADH(2-) + 2-naphthaldehyde <-> (2-naphthyl)methanol + NAD(+) | intracellular | 1.1.1.1, 1.1.1.90 | HTH_0308 | -

Subsystem: Naphthalene degradation